Pathway: Phenylalanine metabolism - Salmonella enterica subsp. enterica serovar Typhimurium D23580
KEGG pathway sev00360
Organism: Salmonella enterica subsp. enterica serovar Typhimurium D23580 (Prokaryotes > Bacteria > Enterobacteria > Salmonella)
Projected from a reference pathway through KEGG orthologs, so not all of it need apply to this organism.
Only part of this genome's gene assignments is listed here.
Class: Metabolism > Amino acid metabolism

[Reactions]
- Phenylpyruvate <=> L-Phenylalanine. L-Phenylalanine + 2-Oxoglutarate <=> Phenylpyruvate + L-Glutamate (R00694, EC 2.6.1.1, 2.6.1.57, 2.6.1.9). Catalysed by aspartate aminotransferase: STMMW_10091; histidinol-phosphate aminotransferase: STMMW_21041; aromatic-amino-acid transaminase: STMMW_41981.
- D-Phenylalanine => Phenylpyruvate. D-Phenylalanine + H2O + Quinone <=> Phenylpyruvate + Ammonia + Hydroquinone (R01374, EC 1.4.5.1). Catalysed by D-amino-acid dehydrogenase: STMMW_17951.
- Phenylacetaldehyde <=> Phenylacetic acid. Phenylacetaldehyde + NAD+ + H2O <=> Phenylacetic acid + NADH + H+ (R02536, EC 1.2.1.39). Catalysed by phenylacetaldehyde dehydrogenase: STMMW_30891.
- L-Phenylalanine => N-Acetyl-L-phenylalanine. Acetyl-CoA + L-Phenylalanine <=> CoA + N-Acetyl-L-phenylalanine (R00693, EC 2.3.1.53). Catalysed by L-phenylalanine/L-methionine N-acetyltransferase: STMMW_35351.
- L-Phenylalanine => 2-Phenylacetamide. L-Phenylalanine + Oxygen <=> 2-Phenylacetamide + CO2 (R00698, EC 1.11.1.21). Catalysed by catalase-peroxidase: STMMW_40721.
